Carbon metabolism - Corynebacterium crudilactis
KEGG pathway ccjz01200
Organism: Corynebacterium crudilactis (Prokaryotes > Bacteria > Actinomycetota > Corynebacterium)
Projected from a reference pathway through KEGG orthologs, so not all of it need apply to this organism.
Class: Pathway map

Carbon metabolism is the most basic aspect of life. This map presents an overall view of central carbon metabolism, where the number of carbons is shown for each compound denoted by a circle, excluding a cofactor (CoA, CoM, THF, or THMPT) that is replaced by an asterisk. The map contains carbon utilization pathways of glycolysis (map00010), pentose phosphate pathway (map00030), and citrate cycle (map00020), and six known carbon fixation pathways (map00710 and map00720) as well as some pathways of methane metabolism (map00680). The six carbon fixation pathways are: (1) reductive pentose phosphate cycle (Calvin cycle) in plants and cyanobacteria that perform oxygenic photosynthesis, (2) reductive citrate cycle in photosynthetic green sulfur bacteria and some chemolithoautotrophs, (3) 3-hydroxypropionate bi-cycle in photosynthetic green nonsulfur bacteria, two variants of 4-hydroxybutyrate pathways in Crenarchaeota called (4) hydroxypropionate-hydroxybutyrate cycle and (5) dicarboxylate-hydroxybutyrate cycle, and (6) reductive acetyl-CoA pathway in methanogenic bacteria.

## Pentose phosphate pathway (Pentose phosphate cycle) (module M00004, complete in this genome)
1) beta-D-Glucose 6-phosphate => D-Glucono-1,5-lactone 6-phosphate. beta-D-Glucose 6-phosphate + NADP+ <=> D-Glucono-1,5-lactone 6-phosphate + NADPH + H+ (R02736, EC 1.1.1.363, 1.1.1.49). Catalysed by glucose-6-phosphate 1-dehydrogenase: ccrud_07620. Alternatively: beta-D-Glucose 6-phosphate + NAD+ <=> D-Glucono-1,5-lactone 6-phosphate + NADH + H+ (R10907, EC 1.1.1.363). Catalysed by glucose-6-phosphate 1-dehydrogenase: ccrud_07620.
2) D-Glucono-1,5-lactone 6-phosphate => 6-Phospho-D-gluconate. D-Glucono-1,5-lactone 6-phosphate + H2O <=> 6-Phospho-D-gluconate (R02035, EC 3.1.1.31). Catalysed by 6-phosphogluconolactonase: ccrud_07630.
3) 6-Phospho-D-gluconate => D-Ribulose 5-phosphate. 6-Phospho-D-gluconate + NADP+ <=> D-Ribulose 5-phosphate + CO2 + NADPH + H+ (R01528, EC 1.1.1.44). Catalysed by 6-phosphogluconate dehydrogenase: ccrud_07035. Alternatively: 6-Phospho-D-gluconate + NAD+ <=> D-Ribulose 5-phosphate + CO2 + NADH + H+ (R10221, EC 1.1.1.343). Catalysed by 6-phosphogluconate dehydrogenase: ccrud_07035.
4) D-Ribulose 5-phosphate <=> D-Xylulose 5-phosphate (R01529, EC 5.1.3.1). Catalysed by ribulose-phosphate 3-epimerase: ccrud_07720.
5) From the product of step 3: D-Ribulose 5-phosphate <=> D-Ribose 5-phosphate. D-Ribose 5-phosphate <=> D-Ribulose 5-phosphate (R01056, EC 5.3.1.6). Catalysed by ribose 5-phosphate isomerase B: ccrud_04435, ccrud_10770.
6) D-Ribose 5-phosphate + D-Xylulose 5-phosphate <=> Sedoheptulose 7-phosphate + D-Glyceraldehyde 3-phosphate. Sedoheptulose 7-phosphate + D-Glyceraldehyde 3-phosphate <=> D-Ribose 5-phosphate + D-Xylulose 5-phosphate (R01641, EC 2.2.1.1). Catalysed by transketolase: ccrud_07610.
7) Sedoheptulose 7-phosphate + D-Glyceraldehyde 3-phosphate <=> D-Erythrose 4-phosphate + D-Fructose 6-phosphate (R08575, EC 2.2.1.2). Catalysed by transaldolase: ccrud_07615.
8) D-Erythrose 4-phosphate + D-Xylulose 5-phosphate <=> D-Fructose 6-phosphate + D-Glyceraldehyde 3-phosphate. D-Fructose 6-phosphate + D-Glyceraldehyde 3-phosphate <=> D-Erythrose 4-phosphate + D-Xylulose 5-phosphate (R01067, EC 2.2.1.1). Catalysed by transketolase: ccrud_07610.
9) D-Fructose 6-phosphate <=> alpha-D-Glucose 6-phosphate. alpha-D-Glucose 6-phosphate <=> D-Fructose 6-phosphate (R13199, EC 5.3.1.9). Catalysed by glucose-6-phosphate isomerase: ccrud_04200.
10) alpha-D-Glucose 6-phosphate <=> beta-D-Glucose 6-phosphate (R02739, EC 5.3.1.9). Catalysed by glucose-6-phosphate isomerase: ccrud_04200.

## Glycolysis (Embden-Meyerhof pathway), glucose => pyruvate (module M00001, complete in this genome)
1) alpha-D-Glucose => alpha-D-Glucose 6-phosphate. ATP + alpha-D-Glucose <=> ADP + alpha-D-Glucose 6-phosphate (R01786, EC 2.7.1.2). Catalysed by glucokinase: ccrud_09580, ccrud_11940. Alternatively: Polyphosphate + alpha-D-Glucose <=> Polyphosphate + alpha-D-Glucose 6-phosphate (R02189, EC 2.7.1.63). Catalysed by polyphosphate glucokinase: ccrud_08225.
2) alpha-D-Glucose 6-phosphate <=> D-Fructose 6-phosphate. Reaction R13199 (ccrud_04200), as in step 9 of module M00004.
3) D-Fructose 6-phosphate => D-Fructose 1,6-bisphosphate. ATP + D-Fructose 6-phosphate <=> ADP + D-Fructose 1,6-bisphosphate (R00756, EC 2.7.1.11). Catalysed by ATP-dependent phosphofructokinase / diphosphate-dependent phosphofructokinase: ccrud_06010.
4) D-Fructose 1,6-bisphosphate <=> Glycerone phosphate + D-Glyceraldehyde 3-phosphate (R01068, EC 4.1.2.13). Catalysed by fructose-bisphosphate aldolase, class II: ccrud_12490.
5) Glycerone phosphate <=> D-Glyceraldehyde 3-phosphate. D-Glyceraldehyde 3-phosphate <=> Glycerone phosphate (R01015, EC 5.3.1.1). Catalysed by triosephosphate isomerase (TIM): ccrud_07660.
6) D-Glyceraldehyde 3-phosphate <=> 3-Phospho-D-glyceroyl phosphate. D-Glyceraldehyde 3-phosphate + Orthophosphate + NAD+ <=> 3-Phospho-D-glyceroyl phosphate + NADH + H+ (R01061, EC 1.2.1.12). Catalysed by glyceraldehyde 3-phosphate dehydrogenase (phosphorylating): ccrud_04635, ccrud_07670.
7) 3-Phospho-D-glyceroyl phosphate <=> 3-Phospho-D-glycerate. ATP + 3-Phospho-D-glycerate <=> ADP + 3-Phospho-D-glyceroyl phosphate (R01512, EC 2.7.2.3). Catalysed by phosphoglycerate kinase: pgk (ccrud_07665).
8) 3-Phospho-D-glycerate <=> 2-Phospho-D-glycerate. 2-Phospho-D-glycerate <=> 3-Phospho-D-glycerate (R01518, EC 5.4.2.11). Catalysed by 2,3-bisphosphoglycerate-dependent phosphoglycerate mutase: ccrud_02115.
9) 2-Phospho-D-glycerate <=> Phosphoenolpyruvate. 2-Phospho-D-glycerate <=> Phosphoenolpyruvate + H2O (R00658, EC 4.2.1.11). Catalysed by enolase 1/2/3: ccrud_04810.
10) Phosphoenolpyruvate => Pyruvate. ATP + Pyruvate <=> ADP + Phosphoenolpyruvate (R00200, EC 2.7.1.40). Catalysed by pyruvate kinase: ccrud_09130, ccrud_13260.

## Citrate cycle (TCA cycle, Krebs cycle) (module M00009, complete in this genome)
1) Acetyl-CoA + Oxaloacetate <=> Citrate. Citrate + CoA <=> Acetyl-CoA + H2O + Oxaloacetate (R00351, EC 2.3.3.1, 2.3.3.5). Catalysed by citrate synthase: ccrud_04085; 2-methylcitrate synthase: ccrud_03445.
2) Citrate => Isocitrate. Citrate <=> cis-Aconitate + H2O (R01325, EC 4.2.1.3). Catalysed by aconitate hydratase: acnA (ccrud_07495). Then: Isocitrate <=> cis-Aconitate + H2O (R01900, EC 4.2.1.3). Catalysed by aconitate hydratase: acnA. Alternatively: Citrate <=> Isocitrate (R01324, EC 4.2.1.3). Catalysed by aconitate hydratase: acnA.
3) Isocitrate => 2-Oxoglutarate. Isocitrate + NADP+ <=> Oxalosuccinate + NADPH + H+ (R01899, EC 1.1.1.42). Catalysed by isocitrate dehydrogenase: ccrud_03300. Then: Oxalosuccinate <=> 2-Oxoglutarate + CO2 (R00268, EC 1.1.1.42). Catalysed by isocitrate dehydrogenase: ccrud_03300. Alternatively: Isocitrate + NADP+ <=> 2-Oxoglutarate + CO2 + NADPH + H+ (R00267, EC 1.1.1.42). Catalysed by isocitrate dehydrogenase: ccrud_03300.
4) 2-Oxoglutarate + Enzyme N6-(lipoyl)lysine => [Dihydrolipoyllysine-residue succinyltransferase] S-succinyldihydrolipoyllysine. 2-Oxoglutarate + Thiamin diphosphate <=> 3-Carboxy-1-hydroxypropyl-ThPP + CO2 (R00621, EC 1.2.4.2). Catalysed by multifunctional 2-oxoglutarate metabolism enzyme: kgd (ccrud_05450). Then: 3-Carboxy-1-hydroxypropyl-ThPP + Enzyme N6-(lipoyl)lysine <=> [Dihydrolipoyllysine-residue succinyltransferase] S-succinyldihydrolipoyllysine + Thiamin diphosphate (R03316, EC 1.2.4.2). Catalysed by multifunctional 2-oxoglutarate metabolism enzyme: kgd. Alternatively: 2-Oxoglutarate + Enzyme N6-(lipoyl)lysine <=> [Dihydrolipoyllysine-residue succinyltransferase] S-succinyldihydrolipoyllysine + CO2 (R01700, EC 1.2.4.2). Catalysed by multifunctional 2-oxoglutarate metabolism enzyme: kgd.
5) [Dihydrolipoyllysine-residue succinyltransferase] S-succinyldihydrolipoyllysine => Succinyl-CoA + Enzyme N6-(dihydrolipoyl)lysine. Succinyl-CoA + Enzyme N6-(dihydrolipoyl)lysine <=> CoA + [Dihydrolipoyllysine-residue succinyltransferase] S-succinyldihydrolipoyllysine (R02570, EC 2.3.1.61). Catalysed by multifunctional 2-oxoglutarate metabolism enzyme: kgd.
6) Enzyme N6-(dihydrolipoyl)lysine => Enzyme N6-(lipoyl)lysine. Enzyme N6-(dihydrolipoyl)lysine + NAD+ <=> Enzyme N6-(lipoyl)lysine + NADH + H+ (R07618, EC 1.8.1.4). Catalysed by dihydrolipoyl dehydrogenase: ccrud_01945.
7) Succinyl-CoA <=> Succinate. ATP + Succinate + CoA <=> ADP + Orthophosphate + Succinyl-CoA (R00405, EC 6.2.1.5). Catalysed by succinyl-CoA synthetase alpha subunit: ccrud_11540; succinyl-CoA synthetase beta subunit: ccrud_11545. Alternatively: Succinyl-CoA + Acetate <=> Acetyl-CoA + Succinate (R10343, EC 2.8.3.18). Catalysed by succinyl-CoA:acetate CoA-transferase: ccrud_02690, ccrud_11575.
8) Succinate <=> Fumarate. Quinone + Succinate <=> Hydroquinone + Fumarate (R02164, EC 1.3.5.1). Catalysed by succinate dehydrogenase flavoprotein subunit: sdhA (ccrud_01980); succinate dehydrogenase iron-sulfur subunit: ccrud_01985; succinate dehydrogenase cytochrome b subunit: ccrud_01975.
9) Fumarate <=> (S)-Malate. (S)-Malate <=> Fumarate + H2O (R01082, EC 4.2.1.2). Catalysed by fumarate hydratase, class II: aspA (ccrud_04955).
10) (S)-Malate => Oxaloacetate. (S)-Malate + NAD+ <=> Oxaloacetate + NADH + H+ (R00342, EC 1.1.1.37). Catalysed by malate dehydrogenase: ccrud_10585. Alternatively: (S)-Malate + Quinone <=> Oxaloacetate + Hydroquinone (R00361, EC 1.1.5.4). Catalysed by malate dehydrogenase (quinone): ccrud_08700.

## Methylcitrate cycle (module M00982, complete in this genome)
1) Oxaloacetate + Propanoyl-CoA <=> 2-Methylcitrate. 2-Methylcitrate + CoA <=> Propanoyl-CoA + Oxaloacetate + H2O (R00931, EC 2.3.3.5). Catalysed by 2-methylcitrate synthase: ccrud_03445.
2) 2-Methylcitrate => 2-Methyl-trans-aconitate. Reaction R11263. No gene is listed for this step.
3) 2-Methyl-trans-aconitate => (Z)-But-2-ene-1,2,3-tricarboxylate. Reaction R11264. No gene is listed for this step.
Alternative to steps 2-3: 2-Methylcitrate => (Z)-But-2-ene-1,2,3-tricarboxylate. 2-Methylcitrate <=> (Z)-But-2-ene-1,2,3-tricarboxylate + H2O (R04424, EC 4.2.1.79). Catalysed by 2-methylcitrate dehydratase: ccrud_03435.
4) (Z)-But-2-ene-1,2,3-tricarboxylate <=> (2S,3R)-3-Hydroxybutane-1,2,3-tricarboxylate. (2S,3R)-3-Hydroxybutane-1,2,3-tricarboxylate <=> (Z)-But-2-ene-1,2,3-tricarboxylate + H2O (R04425, EC 4.2.1.99). Catalysed by aconitate hydratase A / 2-methylisocitrate dehydratase: acnA.
5) (2S,3R)-3-Hydroxybutane-1,2,3-tricarboxylate <=> Succinate. (2S,3R)-3-Hydroxybutane-1,2,3-tricarboxylate <=> Pyruvate + Succinate (R00409, EC 4.1.3.30). Catalysed by isocitrate/methylisocitrate lyase: ccrud_10340; methylisocitrate lyase: ccrud_03440.
6) Succinate <=> Fumarate. Reaction R02164 (sdhA, ccrud_01985, ccrud_01975), as in step 8 of module M00009.
7) Fumarate <=> (S)-Malate. Reaction R01082 (aspA), as in step 9 of module M00009.
8) (S)-Malate => Oxaloacetate. Reaction R00342 (ccrud_10585), as in step 10 of module M00009. Alternatively: Reaction R00361 (ccrud_08700), as in step 10 of module M00009.

## Glyoxylate cycle (module M00012, complete in this genome)
1) Acetyl-CoA + Oxaloacetate <=> Citrate. Reaction R00351 (ccrud_04085, ccrud_03445), as in step 1 of module M00009.
2) Citrate => cis-Aconitate. Reaction R01325 (acnA), as in step 2 of module M00009.
3) cis-Aconitate => Isocitrate. Reaction R01900 (acnA), as in step 2 of module M00009.
4) Isocitrate => Glyoxylate. Isocitrate <=> Succinate + Glyoxylate (R00479, EC 4.1.3.1). Catalysed by isocitrate/methylisocitrate lyase: ccrud_10340.
5) Acetyl-CoA + Glyoxylate <=> (S)-Malate. (S)-Malate + CoA <=> Acetyl-CoA + H2O + Glyoxylate (R00472, EC 2.3.3.9). Catalysed by malate synthase: ccrud_10335.
6) (S)-Malate <=> Oxaloacetate. Reaction R00342 (ccrud_10585), as in step 10 of module M00009.

## Serine biosynthesis, glycerate-3P => serine (module M00020, complete in this genome)
1) 3-Phospho-D-glycerate => 3-Phosphonooxypyruvate. 3-Phospho-D-glycerate + NAD+ <=> 3-Phosphonooxypyruvate + NADH + H+ (R01513, EC 1.1.1.95). Catalysed by D-3-phosphoglycerate dehydrogenase / 2-oxoglutarate reductase: ccrud_06135.
2) 3-Phosphonooxypyruvate => O-Phospho-L-serine. O-Phospho-L-serine + 2-Oxoglutarate <=> 3-Phosphonooxypyruvate + L-Glutamate (R04173, EC 2.6.1.52). Catalysed by phosphoserine aminotransferase: ccrud_04080.
3) O-Phospho-L-serine => L-Serine. O-Phospho-L-serine + H2O <=> L-Serine + Orthophosphate (R00582, EC 3.1.3.3). Catalysed by phosphoserine phosphatase: ccrud_11330.

## Propanoyl-CoA metabolism, propanoyl-CoA => succinyl-CoA (module M00741, complete in this genome)
1) Propanoyl-CoA => (S)-Methylmalonyl-CoA. ATP + Propanoyl-CoA + HCO3- <=> ADP + Orthophosphate + (S)-Methylmalonyl-CoA (R01859, EC 6.4.1.3). Catalysed by acetyl-CoA/propionyl-CoA/long-chain acyl-CoA carboxylase, biotin carboxylase, biotin carboxyl carrier protein: ccrud_03450; propionyl-CoA/long-chain acyl-CoA carboxylase carboxyl transferase subunit: ccrud_03485, ccrud_03490; acyl-CoA carboxylase epsilon subunit: ccrud_03480.
2) (S)-Methylmalonyl-CoA => (R)-Methylmalonyl-CoA. (R)-Methylmalonyl-CoA <=> (S)-Methylmalonyl-CoA (R02765, EC 5.1.99.1). Catalysed by methylmalonyl-CoA/ethylmalonyl-CoA epimerase: ccrud_05865.
3) (R)-Methylmalonyl-CoA <=> Succinyl-CoA (R00833, EC 5.4.99.2). Catalysed by methylmalonyl-CoA mutase: ccrud_07440, ccrud_07445.

## Cysteine biosynthesis, serine => cysteine (module M00021, complete in this genome)
1) L-Serine => O-Acetyl-L-serine. L-Serine + Acetyl-CoA <=> O-Acetyl-L-serine + CoA (R00586, EC 2.3.1.30). Catalysed by serine O-acetyltransferase: ccrud_11520.
2) O-Acetyl-L-serine + Hydrogen sulfide => L-Cysteine. O-Acetyl-L-serine + Hydrogen sulfide <=> L-Cysteine + Acetate (R00897, EC 2.5.1.47). Catalysed by cysteine synthase: ccrud_11515.

## Phosphate acetyltransferase-acetate kinase pathway, acetyl-CoA => acetate (module M00579, complete in this genome)
1) Acetyl-CoA <=> Acetyl phosphate. Acetyl-CoA + Orthophosphate <=> CoA + Acetyl phosphate (R00230, EC 2.3.1.8). Catalysed by phosphate acetyltransferase: ccrud_12435.
2) Acetyl phosphate <=> Acetate. ATP + Acetate <=> ADP + Acetyl phosphate (R00315, EC 2.7.2.1). Catalysed by acetate kinase: ccrud_12430.

## Reductive pentose phosphate cycle (Calvin cycle) (module M00165, partly present)
1) CO2 + D-Ribulose 1,5-bisphosphate => 3-Phospho-D-glycerate. Reaction R00024. No gene is listed for this step.
2) 3-Phospho-D-glycerate <=> 3-Phospho-D-glyceroyl phosphate. Reaction R01512 (pgk), as in step 7 of module M00001.
3) 3-Phospho-D-glyceroyl phosphate <=> D-Glyceraldehyde 3-phosphate. Reaction R01061 (ccrud_04635, ccrud_07670), as in step 6 of module M00001.
4) D-Glyceraldehyde 3-phosphate <=> Glycerone phosphate. Reaction R01015 (ccrud_07660), as in step 5 of module M00001.
5) D-Glyceraldehyde 3-phosphate + Glycerone phosphate <=> D-Fructose 1,6-bisphosphate. Reaction R01068 (ccrud_12490), as in step 4 of module M00001.
6) D-Fructose 1,6-bisphosphate => D-Fructose 6-phosphate. D-Fructose 1,6-bisphosphate + H2O <=> D-Fructose 6-phosphate + Orthophosphate (R00762, EC 3.1.3.11). Catalysed by fructose-1,6-bisphosphatase II: ccrud_04985.
7) D-Fructose 6-phosphate + D-Glyceraldehyde 3-phosphate <=> D-Erythrose 4-phosphate + D-Xylulose 5-phosphate. Reaction R01067 (ccrud_07610), as in step 8 of module M00004.
8) D-Erythrose 4-phosphate + Glycerone phosphate => Sedoheptulose 1,7-bisphosphate. Sedoheptulose 1,7-bisphosphate <=> Glycerone phosphate + D-Erythrose 4-phosphate (R01829, EC 4.1.2.13). Catalysed by fructose-bisphosphate aldolase, class II: ccrud_12490.
9) From the product of step 7: D-Erythrose 4-phosphate + D-Fructose 6-phosphate <=> Sedoheptulose 7-phosphate + D-Glyceraldehyde 3-phosphate. Reaction R08575 (ccrud_07615), as in step 7 of module M00004.
10) From the product of step 8: Sedoheptulose 1,7-bisphosphate => Sedoheptulose 7-phosphate. Reaction R01845. No gene is listed for this step.
11) Sedoheptulose 7-phosphate + D-Glyceraldehyde 3-phosphate <=> D-Ribose 5-phosphate + D-Xylulose 5-phosphate. Reaction R01641 (ccrud_07610), as in step 6 of module M00004.
12) D-Ribose 5-phosphate <=> D-Ribulose 5-phosphate. Reaction R01056 (ccrud_04435, ccrud_10770), as in step 5 of module M00004.
13) From the product of step 11: D-Xylulose 5-phosphate <=> D-Ribulose 5-phosphate. Reaction R01529 (ccrud_07720), as in step 4 of module M00004.
14) D-Ribulose 5-phosphate => D-Ribulose 1,5-bisphosphate. Reaction R01523. No gene is listed for this step.

## Reductive citrate cycle (Arnon-Buchanan cycle) (module M00173, partly present)
1) Acetyl-CoA <=> Pyruvate. Reaction R01196 or R10866. No gene is listed for this step.
2) Pyruvate => Phosphoenolpyruvate. ATP + Pyruvate + H2O <=> AMP + Phosphoenolpyruvate + Orthophosphate (R00199, EC 2.7.9.2). Catalysed by pyruvate, water dikinase: ccrud_02810, ccrud_02815.
3) Phosphoenolpyruvate => Oxaloacetate. Orthophosphate + Oxaloacetate <=> H2O + Phosphoenolpyruvate + CO2 (R00345, EC 4.1.1.31). Catalysed by phosphoenolpyruvate carboxylase: ccrud_07655.
Alternative to steps 2-3: Pyruvate => Oxaloacetate. ATP + Pyruvate + HCO3- <=> ADP + Orthophosphate + Oxaloacetate (R00344, EC 6.4.1.1). Catalysed by pyruvate carboxylase: ccrud_03425.
4) Oxaloacetate <=> (S)-Malate. Reaction R00342 (ccrud_10585), as in step 10 of module M00009.
5) (S)-Malate <=> Fumarate. Reaction R01082 (aspA), as in step 9 of module M00009.
6) Fumarate <=> Succinate. Reaction R02164 (sdhA, ccrud_01985, ccrud_01975), as in step 8 of module M00009.
7) Succinate <=> Succinyl-CoA. Reaction R00405 (ccrud_11540, ccrud_11545), as in step 7 of module M00009.
8) Succinyl-CoA <=> 2-Oxoglutarate. Reaction R01197. No gene is listed for this step.
9) 2-Oxoglutarate <=> Isocitrate. Reaction R00267 (ccrud_03300), as in step 3 of module M00009.
10) Isocitrate => cis-Aconitate. Reaction R01900 (acnA), as in step 2 of module M00009.
11) cis-Aconitate => Citrate. Reaction R01325 (acnA), as in step 2 of module M00009.
12) Citrate => (3S)-Citryl-CoA. Reaction R01322. No gene is listed for this step.
13) (3S)-Citryl-CoA => Oxaloacetate + Acetyl-CoA. Reaction R00354. No gene is listed for this step.

## Further reactions
Acetyl-CoA => Malonyl-CoA. ATP + Acetyl-CoA + HCO3- <=> ADP + Orthophosphate + Malonyl-CoA (R00742, EC 6.4.1.2). Catalysed by acetyl-CoA/propionyl-CoA/long-chain acyl-CoA carboxylase, biotin carboxylase, biotin carboxyl carrier protein: ccrud_03450.
Acetoacetyl-CoA <=> Acetyl-CoA. 2 Acetyl-CoA <=> CoA + Acetoacetyl-CoA (R00238, EC 2.3.1.9). Catalysed by acetyl-CoA C-acetyltransferase: ccrud_05630, ccrud_10645.
(2S)-Ethylmalonyl-CoA <=> (2R)-Ethylmalonyl-CoA (R09979, EC 5.1.99.1). Catalysed by methylmalonyl-CoA/ethylmalonyl-CoA epimerase: ccrud_05865.
Hydrogen peroxide => Oxygen. 2 Hydrogen peroxide <=> Oxygen + 2 H2O (R00009, EC 1.11.1.6). Catalysed by catalase: ccrud_01360.
Glycine => L-Serine. 5,10-Methylenetetrahydrofolate + Glycine + H2O <=> Tetrahydrofolate + L-Serine (R00945, EC 2.1.2.1). Catalysed by glycine hydroxymethyltransferase: ccrud_04895.
Glycine => Ammonia. Glycine + Tetrahydrofolate + NAD+ <=> 5,10-Methylenetetrahydrofolate + Ammonia + CO2 + NADH + H+ (R01221, EC 1.4.1.27). Catalysed by dihydrolipoyl dehydrogenase: ccrud_01945.
(S)-Malate <=> Pyruvate. (S)-Malate + NAD+ <=> Pyruvate + CO2 + NADH + H+ (R00214, EC 1.1.1.38). Catalysed by malate dehydrogenase (oxaloacetate-decarboxylating): ccrud_13585.
10-Formyltetrahydrofolate => 5,10-Methenyltetrahydrofolate. 5,10-Methenyltetrahydrofolate + H2O <=> 10-Formyltetrahydrofolate + H+ (R01655, EC 3.5.4.9). Catalysed by methylenetetrahydrofolate dehydrogenase (NADP+) / methenyltetrahydrofolate cyclohydrolase: ccrud_03260.
5,10-Methenyltetrahydrofolate => 5,10-Methylenetetrahydrofolate. 5,10-Methylenetetrahydrofolate + NADP+ <=> 5,10-Methenyltetrahydrofolate + NADPH (R01220, EC 1.5.1.5). Catalysed by methylenetetrahydrofolate dehydrogenase (NADP+) / methenyltetrahydrofolate cyclohydrolase: ccrud_03260.
5,10-Methylenetetrahydrofolate => 5-Methyltetrahydrofolate. 5-Methyltetrahydrofolate + NAD+ <=> 5,10-Methylenetetrahydrofolate + NADH + H+ (R07168, EC 1.5.1.54). Catalysed by methylenetetrahydrofolate reductase (NADH): ccrud_09515.
3-Oxopropanoate => Acetyl-CoA. 3-Oxopropanoate + CoA + NAD+ <=> Acetyl-CoA + CO2 + NADH + H+ (R00705, EC 1.2.1.18, 1.2.1.27). Catalysed by malonate-semialdehyde dehydrogenase (acetylating) / methylmalonate-semialdehyde dehydrogenase: ccrud_00835.
3-Oxopropanoate => Acetyl-CoA. 3-Oxopropanoate + CoA + NADP+ <=> Acetyl-CoA + CO2 + NADPH + H+ (R00706, EC 1.2.1.18). Catalysed by malonate-semialdehyde dehydrogenase (acetylating) / methylmalonate-semialdehyde dehydrogenase: ccrud_00835.
Dihydrolipoylprotein => Lipoylprotein. Dihydrolipoylprotein + NAD+ <=> Lipoylprotein + NADH + H+ (R03815, EC 1.8.1.4). Catalysed by dihydrolipoyl dehydrogenase: ccrud_01945.
D-Ribose 5-phosphate <=> 5-Phospho-alpha-D-ribose 1-diphosphate. ATP + D-Ribose 5-phosphate <=> AMP + 5-Phospho-alpha-D-ribose 1-diphosphate (R01049, EC 2.7.6.1). Catalysed by ribose-phosphate pyrophosphokinase: ccrud_04665.
Pyruvate => Acetyl-CoA. Pyruvate + CoA + NAD+ <=> Acetyl-CoA + CO2 + NADH + H+ (R00209, EC 1.2.1.104). Catalysed by pyruvate dehydrogenase E1 component: ccrud_09895; dihydrolipoyl dehydrogenase: ccrud_01945; pyruvate dehydrogenase E2 component (dihydrolipoyllysine-residue acetyltransferase): ccrud_09715.
2-Oxoglutarate => Succinyl-CoA. 2-Oxoglutarate + CoA + NAD+ <=> Succinyl-CoA + CO2 + NADH + H+ (R08549, EC 1.2.1.105). Catalysed by dihydrolipoyl dehydrogenase: ccrud_01945; multifunctional 2-oxoglutarate metabolism enzyme: kgd.
alpha-D-Glucose 6-phosphate <=> beta-D-Fructose 6-phosphate (R02740, EC 5.3.1.9). Catalysed by glucose-6-phosphate isomerase: ccrud_04200.
L-Serine => Ammonia + Pyruvate. L-Serine <=> Pyruvate + Ammonia (R00220, EC 4.3.1.19). Catalysed by threonine dehydratase: ccrud_09300.
D-Gluconic acid => 6-Phospho-D-gluconate. ATP + D-Gluconic acid <=> ADP + 6-Phospho-D-gluconate (R01737, EC 2.7.1.12). Catalysed by gluconokinase: ccrud_11165; gluconokinase: ccrud_13590.

## Modules complete in this genome
Serine biosynthesis, glycerate-3P => serine (M00020)
Cysteine biosynthesis, serine => cysteine (M00021)
Citrate cycle, first carbon oxidation, oxaloacetate => 2-oxoglutarate (M00010)
Citrate cycle, second carbon oxidation, 2-oxoglutarate => oxaloacetate (M00011)
Glyoxylate cycle (M00012)
Glycolysis, core module involving three-carbon compounds (M00002)
Pentose phosphate pathway (Pentose phosphate cycle) (M00004)
PRPP biosynthesis, ribose-5P => PRPP (M00005)
Pentose phosphate pathway, oxidative phase, glucose-6P => ribulose-5P (M00006)
Glycolysis (Embden-Meyerhof pathway), glucose => pyruvate (M00001)
Pentose phosphate pathway, non-oxidative phase, fructose-6P => ribose-5P (M00007)
Citrate cycle (TCA cycle, Krebs cycle) (M00009)
Propanoyl-CoA metabolism, propanoyl-CoA => succinyl-CoA (M00741)
Phosphate acetyltransferase-acetate kinase pathway, acetyl-CoA => acetate (M00579)
CAM (Crassulacean acid metabolism), dark (M00168)
Pyruvate oxidation, pyruvate => acetyl-CoA (M00307)
Methylcitrate cycle (M00982)
